Organism: Rattus norvegicus
Category: Metabolite Pathway / Metabolic
Propagated by homology from SMP0018968

## Summary
A triglyceride (TG, triacylglycerol, TAG, or triacylglyceride) is an ester derived from glycerol and three fatty acids. Triglycerides are the main constituents of body fat in humans and other animals, as well as vegetable fat. They are also present in the blood to enable the bidirectional transference of adipose fat and blood glucose from the liver, and are a major component of human skin oils (Wikipedia). De novo biosynthesis of triglycerides is also known as the phosphatidic acid pathway, and it is mainly associated with the liver and adipose tissue. All membrane-localized enzymes are coloured dark green in the image. First, dihydroxyacetone phosphate (or glycerone phosphate) from glycolysis is used by the cytosolic enzyme glycerol-3-phosphate dehydrogenase [NAD(+)] to synthesize sn-glycerol 3-phosphate. Second, the mitochondrial outer membrane enzyme glycerol-3-phosphate acyltransferase esterifies an acyl-group to the sn-1 position of sn-glycerol 3-phosphate to form 1-acyl-sn-glycerol 3-phosphate (lysophosphatidic acid or LPA). The next three steps are localized to the endoplasmic reticulum membrane. The enzyme 1-acyl-sn-glycerol-3-phosphate acyltransferase converts LPA into phosphatidic acid (1,2-diacyl-sn-glycerol 3-phosphate) by esterifying an acyl-group to the sn-2 position of the glycerol backbone. Next, magnesium-dependent phosphatidate phosphatase catalyzes the conversion of phosphatidic acid into diacylglycerol. Last, the enzyme diacylglycerol O-acyltransferase synthesizes triacylglycerol from diacylglycerol and a fatty acyl-CoA.

## Steps
1. NADH + Dihydroxyacetone phosphate + Hydrogen Ion => NAD + Glycerol 3-phosphate; catalyst: Glycerol-3-phosphate dehydrogenase [NAD(+)], cytoplasmic (Gpd1l)
2. Eicosanoyl-CoA + Glycerol 3-phosphate => Coenzyme A + LPA(20:0/0:0); catalyst: Glycerol-3-phosphate acyltransferase 2, mitochondrial (Gpat2)
3. Transport: LPA(20:0/0:0) [Mitochondrial Outer Membrane] => LPA(20:0/0:0) [Endoplasmic Reticulum Membrane]
4. Eicosanoyl-CoA + LPA(20:0/0:0) => Coenzyme A + PA(20:0/20:0); catalyst: 1-acylglycerol-3-phosphate O-acyltransferase 1
5. Water + PA(20:0/20:0) => DG(20:0/20:0/0:0) + Phosphate; catalyst: Lipin 2
6. Osbondoyl-CoA + DG(20:0/20:0/0:0) => Coenzyme A + TG(20:0/20:0/22:5(4Z,7Z,10Z,13Z,16Z)); catalyst: Diacylglycerol O-acyltransferase (Dgat1)

## Linked pathways
Glycolysis via Dihydroxyacetone phosphate

## Proteins
Glycerol-3-phosphate dehydrogenase [NAD(+)] (Gpd1l, D3ZAP9); Glycerol-3-phosphate acyltransferase 2, mitochondrial (Gpat2, D3ZI76); 1-acylglycerol-3-phosphate O-acyltransferase 1; Lipin 2; Diacylglycerol O-acyltransferase 1 (Dgat1, Q9ERM3)

## Metabolites
Coenzyme A; DG(20:0/20:0/0:0); Dihydroxyacetone phosphate; Eicosanoyl-CoA; Glycerol 3-phosphate; Hydrogen Ion; LPA(20:0/0:0); NAD; NADH; Osbondoyl-CoA; PA(20:0/20:0); Phosphate; TG(20:0/20:0/22:5(4Z,7Z,10Z,13Z,16Z)); Water

## References
PMID 15057822, PMID 22673903

Pathway: De Novo Triacylglycerol Biosynthesis TG(20:0/20:0/22:5(4Z,7Z,10Z,13Z,16Z)) (SMP0091468, PW092488)